output_orthofinder_from_CFT073 (PaulineGHG/aucomana): 1,3-propanediol biosynthesis (engineered)
Organism: an organism or community that the file does not name
4 reactions and 6 genes.

1. Glucokinase
   D-glucopyranose + ATP -> D-glucopyranose 6-phosphate + ADP + H+  (cytosol)
   Genes: SF2454

2. Glucose-6-phosphate isomerase
   D-glucopyranose 6-phosphate <-> β-D-fructofuranose 6-phosphate  (cytosol)
   Genes: SF4180

3. 6-phosphofructokinase isozyme 2
   ATP + β-D-fructofuranose 6-phosphate -> H+ + ADP + β-D-fructose 1,6-bisphosphate  (cytosol)
   Genes: (SF1507) or (SF3994)

4. Fructose-bisphosphate aldolase class II
   β-D-fructose 1,6-bisphosphate <-> glycerone phosphate + D-glyceraldehyde 3-phosphate  (cytosol)
   Genes: (SF2910) or (SF2159)